2702.108 (emmamglass/bacterialvaginosis_interactions): D-Glutamine and D-glutamate metabolism
Organism: Gardnerella vaginalis
3 reactions and 3 genes.
The model file names no subsystems; reactions are grouped by the subsystem or pathway that their identifiers have in BiGG, VMH, KEGG or MetaCyc, so a group may be only a fragment of its pathway.
Gene identifiers with a prefix, such as gva:HMPREF0424_0440, appear to be sequence matches in KEGG and can belong to other species.

1. Glutamate Racemase (rxn00193_c), EC 5.1.1.3
   L-Glutamate <-> D-Glutamate  (cytosol)
   Genes: gva:HMPREF0424_0440

2. UDP-N-acetylmuramoyl-L-alanine:D-glutamate ligase(ADP-forming) (rxn02008_c), EC 6.3.2.9
   UDP-N-acetylmuramoyl-L-alanine + D-Glutamate + ATP -> UDP-N-acetylmuramoyl-L-alanyl-D-glutamate + ADP + Phosphate + H+  (cytosol)
   Genes: gva:HMPREF0424_1103

3. UDP-N-acetylmuramate:L-alanine ligase (ADP-forming) (rxn02286_c), EC 6.3.2.8
   UDP-MurNAc + ATP + L-Alanine -> ADP + Phosphate + H+ + UDP-N-acetylmuramoyl-L-alanine  (cytosol)
   Genes: gva:HMPREF0424_1100